AGORA2 Staphylococcus epidermidis VCU109: NAD metabolism
Organism: Staphylococcus epidermidis VCU109
12 reactions and 11 genes.

- ATP + NAD+ → ADP + H+ + NADP+ in the cytosol. NAD Kinase (EC 2.7.1.23), encoded by SEVCU107_RS00335.
- dTTP + NAD+ → dTDP + H+ + NADP+ in the cytosol. NAD kinase (dTTP) (EC 2.7.1.23), encoded by SEVCU107_RS00335.
- ATP + H+ + NMN → NAD+ + Diphosphate in the cytosol. nicotinamide-nucleotide adenylyltransferase (EC 2.7.7.1, 2.7.7.18), encoded by SEVCU107_RS05125.
- ADP + H+ + NMN → ATP + N-Ribosylnicotinamide in the cytosol. NMN phosphatase (EC 3.1.3.2), encoded by SEVCU107_RS07285.
- phosphate + N-Ribosylnicotinamide ⇌ H+ + Nicotinamide + alpha-D-Ribose 1-phosphate in the cytosol. Purine-Nucleoside Phosphorylase (EC 2.4.2.-, 2.4.2.1), encoded by SEVCU107_RS04635 or WP_002440540.1.
- H2O + Nicotinamide → Nicotinate + Ammonium in the cytosol. nicotinamidase (EC 3.5.1.19), encoded by SEVCU107_RS09780.
- H+ + Nicotinate + 5-Phospho-alpha-D-ribose 1-diphosphate → Nicotinate D-ribonucleotide + Diphosphate in the cytosol. NAPRTase (EC 2.4.2.11), encoded by EQW00_RS04735 [WP_001830368.1] or SEVCU107_RS09800.
- ATP + H+ + Nicotinate D-ribonucleotide → Deamino-NAD+ + Diphosphate in the cytosol. Nicotinate-Nucleotide Adenylyltransferase (EC 2.7.7.1, 2.7.7.18), encoded by 904330.3.1207_4.peg.
- ATP + Deamino-NAD+ + Ammonium → AMP + H+ + NAD+ + Diphosphate in the cytosol. NAD synthase (nh3) (EC 6.3.1.5, 6.3.5.1), encoded by 904330.3.261.peg.
- ATP + Deamino-NAD+ + L-glutamine + H2O → AMP + L-glutamate + H+ + NAD+ + Diphosphate in the cytosol. NAD Synthase (Glutamine-Hydrolysing) (EC 6.3.5.1), encoded by purS [WP_001831728.1].
- 5,6-Dimethylbenzimidazole + Nicotinate D-ribonucleotide → N1-(5-Phospho-alpha-D-ribosyl)-5,6-dimethylbenzimidazole + H+ + Nicotinate in the cytosol. Nicotinate-nucleotide dimethylbenzimidazole phosphoribosyltransferase (EC 2.4.2.21), no gene assigned.
- H+ + Nicotinate + alpha-D-Ribose 1-phosphate ⇌ Nicotinate D-ribonucleoside + phosphate in the cytosol. nucleotide phosphatase (EC 2.4.2.1), encoded by SEVCU107_RS04635 or WP_002440540.1.

Genes: SEVCU107_RS00335, 904330.3.261.peg, purS, EQW00_RS04735, SEVCU107_RS09800, SEVCU107_RS05125, SEVCU107_RS07285, SEVCU107_RS09780, 904330.3.1207_4.peg, SEVCU107_RS04635, WP_002440540.1